Transport, mitochondrial in Homo sapiens (part 2 of 2)
Subsystem of SYN (opencobra/COBRA.papers), a genome-scale metabolic model of Homo sapiens. It holds 204 reactions and 41 genes.

99. Mitochondrial Carrier (Mc) Tcdb:2.A.29.7.2
   Phosphoenolpyruvate [cytosol] + Cis-Aconitate [mitochondrion] => Phosphoenolpyruvate [mitochondrion] + Cis-Aconitate [cytosol]
   Genes: SLC25A1
   Evidence: PMID 14598172

100. Mitochondrial Carrier (Mc) Tcdb:2.A.29.2.1
   2-Oxoglutarate [mitochondrion] + Reduced Glutathione [cytosol] <=> 2-Oxoglutarate [cytosol] + Reduced Glutathione [mitochondrion]
   Genes: SLC25A11
   Evidence: PMID 15845418

101. Mitochondrial Carrier (Mc) Tcdb:2.A.29.2.7
   Orthophosphate [mitochondrion] + Reduced Glutathione [cytosol] <=> Orthophosphate [cytosol] + Reduced Glutathione [mitochondrion]
   Genes: SLC25A10
   Evidence: PMID 15845418, 16600197, 9639574

102. L-Glutamine Transport via Electroneutral Transporter
   L-Glutamine [cytosol] => L-Glutamine [mitochondrion]
   Note: TV (6/7/2005) Study in rat liver (Soboll, 1991)

103. Glyoxylate Transport, Mitochondrial
   Glyoxylate [cytosol] <=> Glyoxylate [mitochondrion]
   Evidence: PMID 15240345

104. Glycerol-3-Phosphate Shuttle
   Glycerol 3-Phosphate [cytosol] => Glycerol 3-Phosphate [mitochondrion]

105. Transport of Glycerol
   Glycerol [cytosol] <=> Glycerol [mitochondrion]

106. Transport of Glycine, Passive, Mitochondrial
   Glycine [cytosol] <=> Glycine [mitochondrion]
   Evidence: PMID 7388024
   Note: TDV Biochim Biophys Acta. 1980 Jun 6;598(3):588-94

107. Hydrogen Peroxide Mitochondrial Transport
   Hydrogen Peroxide [cytosol] => Hydrogen Peroxide [mitochondrion]
   Evidence: PMID 2989289

108. H2O Transport, Mitochondrial
   H2O [cytosol] <=> H2O [mitochondrion]
   Genes: AQP8
   Evidence: PMID 15749715

109. Hydroxymethylglutaryl Coenzyme A Reversible Mitochondrial Transport
   Hydroxymethylglutaryl Coenzyme A [cytosol] <=> Hydroxymethylglutaryl Coenzyme A [mitochondrion]
   Evidence: PMID 14713247

110. Transport of Isoleucine, Mitochondrial
   L-Isoleucine [cytosol] <=> L-Isoleucine [mitochondrion]
   Evidence: PMID 11004451

111. Transport of L-Leucine, Mitochondrial
   L-Leucine [cytosol] <=> L-Leucine [mitochondrion]
   Evidence: PMID 11004451

112. Transport of L-Lactate via Diffusion, Mitochondrial
   (S)-Lactate [cytosol] => (S)-Lactate [mitochondrion]
   Genes: AQP9
   Evidence: PMID 12096044, 16126913, 9733774

113. Transport of L-Lactate, Mitochondrial
   H+ [cytosol] + (S)-Lactate [cytosol] => H+ [mitochondrion] + (S)-Lactate [mitochondrion]
   Genes: SLC16A1

114. Transport of Lysine  via Ornithine Carrier, Mitochondrial
   H+ [mitochondrion] + L-Lysine [cytosol] <=> H+ [cytosol] + L-Lysine [mitochondrion]
   Genes: SLC25A2 or SLC25A15
   Evidence: PMID 14598172

115. N-Acetyl-L-Aspartate Transport (Mitochondria to Cytosol)
   N-Acetyl-L-Aspartate [mitochondrion] => N-Acetyl-L-Aspartate [cytosol]
   Evidence: PMID 11279290

116. Transport of peroxide Anion via Diffusion, Mitochondrial
   Superoxide [cytosol] <=> Superoxide [mitochondrion]
   Evidence: PMID 12939409

117. Transport of Oxygen, (Diffusion)
   Oxygen [cytosol] <=> Oxygen [mitochondrion]
   Evidence: PMID 2551143

118. Octanoyl Coenzyme A Transport, Diffusion
   Octanoyl Coenzyme A (N-C8:0 Coenzyme A) [cytosol] => Octanoyl Coenzyme A (N-C8:0 Coenzyme A) [mitochondrion]

119. Ornithine Mitochondrial Transport via Proton Antiport
   H+ [cytosol] + Ornithine [mitochondrion] <=> H+ [mitochondrion] + Ornithine [cytosol]
   Genes: SLC25A2 or SLC25A15
   Evidence: PMID 14598172

120. Ornithine Mitochondrial Transport Exchange with Citruline
   H+ [cytosol] + Ornithine [mitochondrion] + L-Citrulline [cytosol] <=> H+ [mitochondrion] + Ornithine [cytosol] + L-Citrulline [mitochondrion]
   Genes: SLC25A15 or SLC25A2
   Evidence: PMID 14598172
   Note: TDV (ornithine carrier)

121. Citrulline Mitochondrial Transport via Proton Antiport
   L-Citrulline [mitochondrion] <=> L-Citrulline [cytosol]
   Genes: SLC25A2 or SLC25A15
   Evidence: PMID 14598172

122. Phosphatidylcholine Flippase, EC 3.6.3.1
   H2O [cytosol] + ATP [cytosol] + Phosphatidylcholine [mitochondrion] => H+ [cytosol] + ADP [cytosol] + Orthophosphate [cytosol] + Phosphatidylcholine [cytosol]
   Genes: ATP10A
   Evidence: PMID 10856717, 11353404
   Note: See PMID: 10856717 - FLOPPASE activity no detailed data on which compartment ATP hydrolysis occurs, so for the time being assumed to be cytosolic NJ

123. Phosphatidylethanolamine Scramblase
   Phosphatidylethanolamine [cytosol] <=> Phosphatidylethanolamine [mitochondrion]

124. Phosphatidylethanolamine Flippase, EC 3.6.3.1
   H2O [cytosol] + ATP [cytosol] + Phosphatidylethanolamine [cytosol] => H+ [cytosol] + ADP [cytosol] + Orthophosphate [cytosol] + Phosphatidylethanolamine [mitochondrion]
   Genes: ATP8A1 or ATP10A
   Evidence: PMID 10198212, 10856717, 11353404
   Note: See PMID: 10856717 - flippase activity no detailed data on which compartment ATP hydrolysis occurs, so for the time being assumed to be cytosolic NJ

125. Transport of Pregnenolone, Mitochondrial
   Pregnenolone [cytosol] <=> Pregnenolone [mitochondrion]
   Note: unknown mechanism NJ

126. Transport of L-Proline, Mitochondrial
   L-Proline [cytosol] => L-Proline [mitochondrion]

127. Phosphatidylserine Flippase
   H2O [cytosol] + ATP [cytosol] + Phosphatidylserine [cytosol] => H+ [cytosol] + ADP [cytosol] + Orthophosphate [cytosol] + Phosphatidylserine [mitochondrion]
   Genes: ATP8A1 or ATP10A
   Evidence: PMID 10198212, 10856717, 11353404
   Note: See PMID: 10856717 - flippase activity no detailed data on which compartment ATP hydrolysis occurs, so for the time being assumed to be cytosolic NJ

128. Pyruvate Mitochondrial Transport via Proton Symport
   H+ [cytosol] + Pyruvate [cytosol] => H+ [mitochondrion] + Pyruvate [mitochondrion]
   Genes: SLC16A1
   Evidence: PMID 14598172, 6987111
   Note: IF changed name from "tm" to "t2m" - NCD

129. Transport of Sarcosine, Mitochondrial
   Sarcosine [cytosol] => Sarcosine [mitochondrion]

130. 5, 6, 7, 8-Tetrahydrofolate Transport, Diffusion, Mitochondrial
   5,6,7,8-Tetrahydrofolate [cytosol] <=> 5,6,7,8-Tetrahydrofolate [mitochondrion]
   Evidence: PMID 11375437

131. Thiamine Monophosphate Transport, Mitochondrial
   H2O [mitochondrion] + Thiamin Monophosphate [cytosol] <=> H2O [cytosol] + Thiamin Monophosphate [mitochondrion]
   Evidence: PMID 12014993, 9755848

132. Thiamine Diphosphate Transport in via Anion Antiport, Mitochondria
   2 H2O [mitochondrion] + Thiamine Diphosphate [cytosol] => 2 H2O [cytosol] + Thiamine Diphosphate [mitochondrion]
   Evidence: PMID 12014993

133. Valine Reversible Mitochondrial Transport
   L-Valine [cytosol] <=> L-Valine [mitochondrion]
   Evidence: PMID 11004451

134. 27 Hydroxy Cholesterol Transport
   27-Hydroxycholesterol [endoplasmic reticulum] <=> 27-Hydroxycholesterol [mitochondrion]
   Note: unknown mechanism NJ

135. Mitochondrial Carrier (Mc) Tcdb:2.A.29.21.1
   GTP [cytosol] + GDP [mitochondrion] <=> GDP [cytosol] + GTP [mitochondrion]
   Genes: SLC25A6
   Evidence: PMID 11078702

136. Free Diffusion
   Ammonium [cytosol] <=> Ammonium [mitochondrion]
   Evidence: PMID 3888072

137. Active Transport
   Putrescine [mitochondrion] <=> Putrescine [cytosol]
   Evidence: PMID 1526979

138. Postulated Transport Reaction
   Thymine [cytosol] => Thymine [mitochondrion]
   Evidence: PMID 12006583, 1260500, 12838422, 14747464, 16595656, 168203, 17187757, 17279066, 3728675, 6778226, 7419607, 7479738, 8438778

139. Facilitated Diffusion
   Folate [cytosol] => Folate [mitochondrion]
   Evidence: PMID 14739191, 14977409, 14998787, 16109384, 16171773, 16750224

140. Facilitated Diffusion
   5,6-Dihydrothymine [mitochondrion] => 5,6-Dihydrothymine [cytosol]
   Evidence: PMID 1260500

141. Postulated Transport Reaction
   5Beta-Cholestane-3Alpha,7Alpha,26-Triol [mitochondrion] <=> 5Beta-Cholestane-3Alpha,7Alpha,26-Triol [cytosol]
   Evidence: PMID 10884298, 6469982

142. Vesicular Transport
   L-Tyrosine [cytosol] => L-Tyrosine [mitochondrion]
   Evidence: PMID 10049700, 10574970, 11389679, 11557028, 11564694, 12824232, 12930836, 14574404, 16288981, 911815

143. Facilitated Diffusion
   Deoxythymidine-5'-Phosphate [cytosol] <=> Deoxythymidine-5'-Phosphate [mitochondrion]
   Evidence: PMID 17124168

144. Postulated Transport Reaction
   Propanoyl Coenzyme A [cytosol] <=> Propanoyl Coenzyme A [mitochondrion]
   Evidence: PMID 8584017

145. Transport Reaction
   L-Serine [cytosol] => L-Serine [mitochondrion]
   Evidence: PMID 12930836, 16288981, 911815

146. Transport Reaction
   L-Threonine [cytosol] => L-Threonine [mitochondrion]
   Evidence: PMID 12930836, 16288981, 911815

147. Postulated Transport Reaction
   Octadecenoyl Coenzyme A (N-C18:1 Coenzyme A) [cytosol] <=> Octadecenoyl Coenzyme A (N-C18:1 Coenzyme A) [mitochondrion]

148. Postulated Transport Reaction
   Palmitoleyl Coenzyme A [cytosol] <=> Palmitoleyl Coenzyme A [mitochondrion]

149. Mitochondrial Carrier (Mc) Tcdb:2.A.29.19.1
   H+ [cytosol] + L-Arginine [cytosol] + Ornithine [mitochondrion] => H+ [mitochondrion] + Ornithine [cytosol] + L-Arginine [mitochondrion]
   Genes: SLC25A2
   Evidence: PMID 14598172

150. Major Facilitator (Mfs) Tcdb:2.A.1.4.7
   Orthophosphate [mitochondrion] + Glycerol 3-Phosphate [cytosol] => Orthophosphate [cytosol] + Glycerol 3-Phosphate [mitochondrion]
   Genes: SLC37A1
   Evidence: PMID 12811562

151. Postulated Transport Reaction
   L-2-Aminoadipate [mitochondrion] + L-Allysine [cytosol] <=> L-2-Aminoadipate [cytosol] + L-Allysine [mitochondrion]
   Evidence: PMID 10049700, 10574970, 11389679, 11557028, 11564694, 12824232, 12930836, 14574404, 16288981, 911815

152. Transport of Dihydroxyacetone Phosphate into Cytosol
   Dihydroxyacetone Phosphate [mitochondrion] => Dihydroxyacetone Phosphate [cytosol]

153. Glutamate Semi-Aldehyde Transport, Mitochondrial
   L-Glutamate 5-Semialdehyde [mitochondrion] <=> L-Glutamate 5-Semialdehyde [cytosol]
   Note: added during gap filling. No evidence found for such a reaction.

154. Transport of NAD into Mitochondria
   NAD+ [cytosol] <=> NAD+ [mitochondrion]

155. Diphopshate Transporter, Mitochondrial
   Diphosphate [cytosol] <=> Diphosphate [mitochondrion]
   Note: added during gap-filling.

156. Intra-Cellular Transport of Acetyl-Threonine
   Acetyl-Threonine [mitochondrion] <=> Acetyl-Threonine [cytosol]
   Evidence: PMID 24816252
   Note: diffusion of acetyl-threonine for secretion into blood

157. Transport of Prostaglandin A2, Intracellular
   Prostaglandin-A2 [mitochondrion] <=> Prostaglandin-A2 [cytosol]
   Note: no evidence for such reaction,diffusion is assumed.

158. Transport of Acetyl Isoleucine, Intracellular
   Acetyl Isoleucine (Chemspider Id: 9964364) [mitochondrion] <=> Acetyl Isoleucine (Chemspider Id: 9964364) [cytosol]
   Note: no evidence for such reaction, diffusion is assumed.

159. Transport of Acetyl Leucine, Intracellular
   N-Acetylleucine [mitochondrion] <=> N-Acetylleucine [cytosol]
   Note: no evidence for such reaction, diffusion is assumed.

160. Transport of Glycolate, Mitochondrial
   Glycolate [mitochondrion] <=> Glycolate [cytosol]
   Note: Glycolic acid (or hydroxyacetic acid) is the smallest alpha-hydroxy acid (AHA). In its pure form, glycolic acid is a colorless crystalline solid. Due to its excellent capability to penetrate skin, glycolic acid finds applications in skin care products, most often as a chemical peel. Glycolic acid is also used for tattoo removal.

161. Transport of Phosphatidate, Mitochondrial
   Phosphatidate [cytosol] <=> Phosphatidate [mitochondrion]
   Evidence: PMID 22041191
   Note: taken from adipocyte model

162. Transport of 5,10-Methylenetetrahydrofolate, Mitochondrial
   5,10-Methylenetetrahydrofolate [cytosol] <=> 5,10-Methylenetetrahydrofolate [mitochondrion]
   Evidence: PMID 22041191
   Note: taken from adipocyte model

163. Transport of 3-(4-Hydroxyphenyl)Lactate, Mitochondrial
   H+ [cytosol] + 3-(4-Hydroxyphenyl)Lactate [cytosol] <=> H+ [mitochondrion] + 3-(4-Hydroxyphenyl)Lactate [mitochondrion]

164. Transport of 3-Hydroxy-Isobutyrate, Mitochondrial
   3-Hydroxy-2-Methylpropanoate [mitochondrion] => 3-Hydroxy-2-Methylpropanoate [cytosol]
   Note: no evidence found for such a reaction, difussion is assumed, as detected in blood, csf, urine, and saliva (HMDB00023).

165. Transport of 3-Hydroxypropionate, Mitochondrial
   3-Hydroxypropionate [cytosol] <=> 3-Hydroxypropionate [mitochondrion]

166. Transport of Phosphatidyl Glycerol Phosphate, Mitochondrial
   Phosphatidyl Glycerol Phosphate [mitochondrion] <=> Phosphatidyl Glycerol Phosphate [cytosol]

167. Transport of Prostaglandin E2, Mitochondrial
   Prostaglandin E2 [mitochondrion] <=> Prostaglandin E2 [cytosol]

168. Transport of Phosphatidylglycerol, Endoplasmatic Reticulum
   Phosphatidylglycerol [mitochondrion] <=> Phosphatidylglycerol [cytosol]

169. Transport of Phenylpyruvate via Proton Symport, Mitochondrial
   H+ [mitochondrion] + Keto-Phenylpyruvate [mitochondrion] <=> H+ [cytosol] + Keto-Phenylpyruvate [cytosol]
   Genes: MPC1 and MPC2
   Evidence: PMID 22883228, 25748677
   Note: The authors conclude that mMpc1 and mMpc2 are essential components of the MPC in mammalian mitochondrial. Later it was determined that transport occurs primarily with symport of proton. Our current understanding is that two proteins, mitochondrial pyruvate carriers MPC1 and MPC2, form a hetero-oligomeric complex in the IMM to facilitate pyruvate transport. This step is required for mitochondrial pyruvate oxidation and carboxylation-critical reactions in intermediary metabolism that are dysregulated in several common diseases.

170. Transport of N-Acetyl-Tyrosine into Cytosol
   N-Acetyl-Tyrosine [mitochondrion] => N-Acetyl-Tyrosine [cytosol]
   Evidence: PMID 7705801, 2507878, 11005799
   Note: N-acetyl-tyrosine is a urinary biomarker for IEMs

171. Transport of 2-Methyl-3-Hydroxy-Butyrate, Mitochondrial
   2-Methyl-3-Hydroxy-Butyrate [mitochondrion] => 2-Methyl-3-Hydroxy-Butyrate [cytosol]
   Note: no evidence found for such a reaction, difussion is assumed, as detected in urine (HMDB00354).

172. Transport of 3-Methyl-Glutaconate, Mitochondrial
   3-Methyl-Glutaconate [mitochondrion] => 3-Methyl-Glutaconate [cytosol]
   Note: no evidence found for such a reaction, difussion is assumed, as detected in urine (HMDB00522).

173. Transport of 3-Hydroxy-Isovalerate, Mitochondrial
   3-Hydroxyisovaleric Acid [mitochondrion] => 3-Hydroxyisovaleric Acid [cytosol]
   Evidence: PMID 4684367, 7116632
   Note: no evidence found for such reaction, but detected in blood, urine, feces, and csf (HMDB00754)

174. Transport of 4-Hydroxy-Butyrate, Mitochondrial
   4-Hydroxy-Butyrate [mitochondrion] => 4-Hydroxy-Butyrate [cytosol]
   Evidence: PMID 9553943, 3126356
   Note: no evidence found for such reaction, but detected in urine (HMDB00710)

175. Transport of Agmatinium into Cytosol
   Agmatine [mitochondrion] <=> Agmatine [cytosol]
   Evidence: PMID 12538837
   Note: Moreover,  the  experiment  clearly  documents  that  ag-matine transport also works from inside to outside the cell. The  transport  mechanism  was  independent  of  Na+. However, from our point of view, the agmatinetransport  mechanism  in  rat  brain  may  well  correspond  toeither OCT2 or EMT

176. Transport of Succinic Semialdehyde, Mitochondrial
   Succinic Semialdehyde [mitochondrion] <=> Succinic Semialdehyde [cytosol]
   Note: No evidence found for such reaction, so diffusion assumed.

177. Fatty Acid Intracellular Transport, Mitochondrial
   (9Z,12Z,15Z,18Z)-Tetracosatetraenoyl Coenzyme A [cytosol] <=> (9Z,12Z,15Z,18Z)-Tetracosatetraenoyl Coenzyme A [mitochondrion]

178. Fatty Acid Intracellular Transport, Mitochondrial
   Tetracosa-6,9,12,15,18-All-Cis-Pentaenoyl Coenzyme A [cytosol] <=> Tetracosa-6,9,12,15,18-All-Cis-Pentaenoyl Coenzyme A [mitochondrion]

179. Fatty Acid Intracellular Transport, Mitochondrial
   (9Z,12Z,15Z,18Z,21Z)-Tetracosapentaenoyl Coenzyme A [cytosol] <=> (9Z,12Z,15Z,18Z,21Z)-Tetracosapentaenoyl Coenzyme A [mitochondrion]

180. HMR 0182
   Decanoyl Coenzyme A (N-C10:0 Coenzyme A) [cytosol] <=> Decanoyl Coenzyme A (N-C10:0 Coenzyme A) [mitochondrion]

181. HMR 4266
   Nicotinamide Ribotide [cytosol] <=> Nicotinamide Ribotide [mitochondrion]

182. HMR 7757
   H+ [cytosol] + Succinyl Coenzyme A [cytosol] <=> H+ [mitochondrion] + Succinyl Coenzyme A [mitochondrion]
   Genes: DBI

183. HMR_8475
   Deoxycytidine [cytosol] <=> Deoxycytidine [mitochondrion]
   Genes: SLC29A1 or SLC29A2
   Evidence: PMID 12838422, 12006583, 14747464, 16595656, 17187757, 17279066, 7479738

184. HMR 8776
   3-Hydroxypyruvate [cytosol] <=> 3-Hydroxypyruvate [mitochondrion]

185. DCMPtm
   Deoxycytidylic Acid [mitochondrion] <=> Deoxycytidylic Acid [cytosol]

186. Htmi
   H+ [mitochondrial intermembrane space] => H+ [mitochondrion]
   Genes: SLC25A14 or UCP3 or UCP3 or UCP2 or SLC25A14 or UCP1 or SLC25A27

187. Cysteinesulfinate-Aspartate Mitochondrial Shuttle
   3-Sulfino-L-Alanine [mitochondrion] + L-Aspartate [cytosol] <=> 3-Sulfino-L-Alanine [cytosol] + L-Aspartate [mitochondrion]
   Genes: SLC25A13 or SLC25A12
   Evidence: PMID 14598172, 486467

188. Aspartate-Glutamate Mitochondrial Shuttle
   H+ [cytosol] + L-Glutamate [cytosol] + L-Aspartate [mitochondrion] => H+ [mitochondrion] + L-Glutamate [mitochondrion] + L-Aspartate [cytosol]
   Genes: SLC25A12 or SLC25A13
   Evidence: PMID 14598172

189. L-Glutamate Reversible Transport via Proton Symport, Mitochondrial
   H+ [cytosol] + L-Glutamate [cytosol] <=> H+ [mitochondrion] + L-Glutamate [mitochondrion]
   Genes: SLC25A18 or SLC25A12 or SLC25A22 or SLC25A13
   Evidence: PMID 14598172

190. Facilitated Diffusion
   L-Glutamate [mitochondrion] + L-Proline [cytosol] => L-Glutamate [cytosol] + L-Proline [mitochondrion]
   Evidence: PMID 11004451, 8898903

191. HMR 3864
   H+ [cytosol] + L-Glutamate [cytosol] + 3-Sulfino-L-Alanine [mitochondrion] => H+ [mitochondrion] + L-Glutamate [mitochondrion] + 3-Sulfino-L-Alanine [cytosol]
   Genes: SLC25A13 or SLC25A12

192. Transport of dADP via dGDP Antiport
   Deoxyadenosine Diphosphate [cytosol] + Deoxyguanosine-5'-Diphosphate [mitochondrion] => Deoxyguanosine-5'-Diphosphate [cytosol] + Deoxyadenosine Diphosphate [mitochondrion]
   Genes: SLC25A19
   Evidence: PMID 11226231

193. Transport of dUDP via dADP Antiport
   Deoxyadenosine Diphosphate [mitochondrion] + Deoxyuridine-5'-Diphosphate [cytosol] => Deoxyadenosine Diphosphate [cytosol] + Deoxyuridine-5'-Diphosphate [mitochondrion]
   Genes: SLC25A19
   Evidence: PMID 11226231

194. Transport of dUTP via dUDP Antiport
   Deoxyuridine-5'-Diphosphate [mitochondrion] + Deoxyuridine-5'-Triphosphate [cytosol] => Deoxyuridine-5'-Diphosphate [cytosol] + Deoxyuridine-5'-Triphosphate [mitochondrion]
   Genes: SLC25A19
   Evidence: PMID 11226231

195. Transport of dUDP via dTDP Antiport
   Deoxythymidine-5'-Diphosphate [mitochondrion] + Deoxyuridine-5'-Diphosphate [cytosol] => Deoxythymidine-5'-Diphosphate [cytosol] + Deoxyuridine-5'-Diphosphate [mitochondrion]
   Genes: SLC25A19
   Evidence: PMID 11226231

196. Transport of dTDP via ATP Antiport
   ATP [mitochondrion] + Deoxythymidine-5'-Diphosphate [cytosol] => ATP [cytosol] + Deoxythymidine-5'-Diphosphate [mitochondrion]
   Genes: SLC25A19
   Evidence: PMID 11226231

197. Transport of dTDP via dGTP Antiport
   Deoxyguanosine-5'-Diphosphate [mitochondrion] + Deoxythymidine-5'-Diphosphate [cytosol] => Deoxyguanosine-5'-Diphosphate [cytosol] + Deoxythymidine-5'-Diphosphate [mitochondrion]
   Genes: SLC25A19
   Evidence: PMID 11226231

198. Mitochondrial Carrier (Mc) Tcdb:2.A.29.16.1
   ADP [mitochondrion] + Deoxyguanosine-5'-Diphosphate [cytosol] => ADP [cytosol] + Deoxyguanosine-5'-Diphosphate [mitochondrion]
   Genes: SLC25A19
   Evidence: PMID 14598172

199. Transport of dUDP via ADP Antiport
   ADP [mitochondrion] + Deoxyuridine-5'-Diphosphate [cytosol] => ADP [cytosol] + Deoxyuridine-5'-Diphosphate [mitochondrion]
   Genes: SLC25A19
   Evidence: PMID 11226231

200. Transport of dUDP via ATP Antiport
   ATP [mitochondrion] + Deoxyuridine-5'-Diphosphate [cytosol] => ATP [cytosol] + Deoxyuridine-5'-Diphosphate [mitochondrion]
   Genes: SLC25A19
   Evidence: PMID 11226231

201. Tcdb:2.A.1.13.5 Tcdb:2.A.1.13.1
   H+ [cytosol] + 2-Oxobutanoate [cytosol] => H+ [mitochondrion] + 2-Oxobutanoate [mitochondrion]
   Genes: SLC16A7 or SLC16A1
   Evidence: PMID 12107270, 12739169, 12829793, 17245649, 18375207, 8476015, 8557697, 9786900

202. Tcdb:2.A.1.13.5 Tcdb:2.A.1.13.1
   H+ [cytosol] + 2-Oxobutanoate [mitochondrion] => H+ [mitochondrion] + 2-Oxobutanoate [cytosol]
   Genes: SLC16A7 or SLC16A1
   Evidence: PMID 17603022, 6240978, 7876265

203. Transport Reaction
   H+ [cytosol] + L-Phenylalanine [cytosol] => H+ [mitochondrion] + L-Phenylalanine [mitochondrion]
   Evidence: PMID 17603022, 6240978, 7876265

204. Transport Reaction
   H+ [cytosol] + L-Phenylalanine [mitochondrion] => H+ [mitochondrion] + L-Phenylalanine [cytosol]
   Evidence: PMID 17603022, 6240978, 7876265